# Cardiolipin Biosynthesis CL(i-14:0/16:0/21:0/a-25:0) (SMP0687320)

Organism: Rattus norvegicus
Category: Metabolite Pathway / Metabolic
Propagated by homology from SMP0235743

## Summary
Cardiolipin (CL) is an important component of the inner mitochondrial membrane where it constitutes about 20% of the total lipid composition. It is essential for the optimal function of numerous enzymes that are involved in mitochondrial energy metabolism (Wikipedia). Cardiolipin biosynthesis occurs mainly in the mitochondria, but there also exists an alternative synthesis route for CDP-diacylglycerol that takes place in the endoplasmic reticulum. This second route may supplement this pathway. All membrane-localized enzymes are coloured dark green in the image. First, dihydroxyacetone phosphate (or glycerone phosphate) from glycolysis is used by the cytosolic enzyme glycerol-3-phosphate dehydrogenase [NAD(+)] to synthesize sn-glycerol 3-phosphate. Second, the mitochondrial outer membrane enzyme glycerol-3-phosphate acyltransferase esterifies an acyl-group to the sn-1 position of sn-glycerol 3-phosphate to form 1-acyl-sn-glycerol 3-phosphate (lysophosphatidic acid or LPA). Third, the enzyme 1-acyl-sn-glycerol-3-phosphate acyltransferase converts LPA into phosphatidic acid (PA or 1,2-diacyl-sn-glycerol 3-phosphate) by esterifying an acyl-group to the sn-2 position of the glycerol backbone. PA is then transferred to the inner mitochondrial membrane to continue cardiolipin synthesis. Fourth, magnesium-dependent phosphatidate cytidylyltransferase catalyzes the conversion of PA into CDP-diacylglycerol. Fifth, CDP-diacylglycerol--glycerol-3-phosphate 3-phosphatidyltransferase synthesizes phosphatidylglycerophosphate (PGP). Sixth, phosphatidylglycerophosphatase and protein-tyrosine phosphatase dephosphorylates PGP to form phosphatidylglycerol (PG). Last, cardiolipin synthase catalyzes the synthesis of cardiolipin by transferring a phosphatidyl group from a second CDP-diacylglycerol to PG. It requires a divalent metal cation cofactor.

## References
PMID 15057822, PMID 22673903, PMID 15489334, PMID 15632090